Glycerolipid metabolism in Gardnerella vaginalis
Subsystem of 2702.463 (emmamglass/bacterialvaginosis_interactions), a genome-scale metabolic model of Gardnerella vaginalis. It holds 7 reactions and 8 genes.
The model file names no subsystems; reactions are grouped by the subsystem or pathway that their identifiers have in BiGG, VMH, KEGG or MetaCyc, so a group may be only a fragment of its pathway.
The model names genes by KEGG entries, such as pbw:D172_005850. These are probably homologs, not this organism's own genes.

- Triglyceride + H2O <=> 1,2-Diacyl-sn-glycerol + Fatty acid + H+ in the cytosol. Triacylglycerol acylhydrolase (EC 3.1.1.3), encoded by pbw:D172_005850.
- Phosphatidylglycerol + Diglucosyl-diacylglycerol <=> Glycerophosphoglycoglycerolipid + 1,2-Diacyl-sn-glycerol in the cytosol. Phosphatidylglycerol:Membrane-Derived-Oligosaccharide-D-Glucose Glycerophosphotransferase (EC 2.7.8.20), encoded by ctet:BN906_02139.
- H2O + 1,2-Diacyl-sn-glycerol <=> Carboxylic acid + H+ + Glyceride in the cytosol. Diacylglycerol Acylhydrolase (EC 3.1.1.3, 3.1.1.79), encoded by pbw:D172_005850.
- UDP-glucose + 1,2-Diacyl-sn-glycerol <=> Glcbeta1->3acyl2Gro + UDP in the cytosol. UDPglucose:1,2-diacylglycerol 3-D-glucosyltransferase (EC 2.4.1.157, 2.4.1.336), encoded by gvg:HMPREF0421_20434.
- ATP + 1,2-Diacyl-sn-glycerol <=> ADP + H+ + 1,2-diacyl-sn-glycerol 3-phosphate in the cytosol. ATP:1,2-diacylglycerol 3-phosphotransferase (EC 2.7.1.107), encoded by apr:Apre_0330 or bdn:BBDE_0462.
- Glycerol-3-phosphate + H2O => Glycerol + Phosphate in the cytosol. Sn-Glycerol-3-Phosphate Phosphohydrolase (EC 3.1.3.21), encoded by gvh:HMPREF9231_0959 or goq:ACH46_11765.
- 2,3-Di-O-acyl-1-O-(6-O-alpha-D-galactosyl-beta-D-galactosyl)-D- glycerol + H2O <=> MGDG + alpha-D-Galactose in the cytosol. Digalactosyl-diacylglycerol galactohydrolase (EC 3.2.1.22), encoded by bcor:BCOR_0138.

Genes: pbw:D172_005850, ctet:BN906_02139, gvh:HMPREF9231_0959, goq:ACH46_11765, bcor:BCOR_0138, gvg:HMPREF0421_20434, apr:Apre_0330, bdn:BBDE_0462